1382920.3 (emmamglass/PATHGENN): Phenylalanine metabolism
Organism: Helicobacter pylori oki102
6 reactions and 6 genes.
The model file names no subsystems; reactions are grouped by the subsystem or pathway that their identifiers have in BiGG, VMH, KEGG or MetaCyc, so a group may be only a fragment of its pathway.
The model names genes by KEGG entries, such as hpy:HP0294. These are probably homologs, not this organism's own genes.

1. 2-phenylacetamide amidohydrolase (rxn32389_c), EC 3.5.1.4
   2-Phenylacetamide + H2O + H+ <-> PACT + NH3  (cytosol)
   Genes: hpy:HP0294 or vei:Veis_0353

2. Phenylacetate-Coa Ligase (rxn30045_c), EC 6.2.1.30
   ATP + CoA + PACT -> Phenylacetyl-CoA + PPi + AMP + 2 H+  (cytosol)
   Genes: dwd:DSCW_47150

3. 2-hydroxy-6-ketononotrienedioate hydrolase (rxn04604_c), EC 3.7.1.-, 3.7.1.14
   2-Hydroxy-6-ketononatrienedioate + H2O -> H+ + Fumarate + Oxopent-4-enoate  (cytosol)
   Genes: crx:CRECT_1183

4. 2-oxopent-4-enoate hydratase (rxn01893_c), EC 4.2.1.80
   Oxopent-4-enoate + H2O <-> 4-Hydroxy-2-oxovalerate  (cytosol)
   Genes: ebw:BWG_0239

5. 2-Hydroxy-6-Oxonona-2,4-Diene-1,9-Dioate Succinylhydrolase (rxn01895_c), EC 3.7.1.-, 3.7.1.14
   2-Hydroxy-6-oxonona-2,4-diene-1,9-dioate + H2O -> Succinate + H+ + Oxopent-4-enoate  (cytosol)
   Genes: crx:CRECT_1183

6. Phenylalanine Transaminase (rxn38254_c), EC 2.6.1.1, 2.6.1.5, 2.6.1.57
   L-Glutamate + Phenylpyruvate <-> 2-Oxoglutarate + L-Phenylalanine  (cytosol)
   Genes: hpyb:HPOKI102_03655